Pathway: Metabolic pathways - Archaeoglobus fulgidus DSM 8774 (part 1 of 4)
KEGG pathway afg01100
Organism: Archaeoglobus fulgidus DSM 8774 (Prokaryotes > Archaea > Methanobacteriota > Archaeoglobus)
Projected from a reference pathway through KEGG orthologs, so not all of it need apply to this organism.
Class: Pathway map

Valine/isoleucine biosynthesis, pyruvate => valine / 2-oxobutanoate => isoleucine (module M00019, complete in this genome)
1) Pyruvate <=> (S)-2-Acetolactate. (S)-2-Acetolactate + CO2 <=> 2 Pyruvate (R00226, EC 2.2.1.6). Catalysed by acetolactate synthase I/II/III large subunit: AFULGI_00019710, AFULGI_00020310, AFULGI_00022800; acetolactate synthase I/III small subunit: AFULGI_00019700.
2) (S)-2-Acetolactate <=> 3-Hydroxy-3-methyl-2-oxobutanoic acid (R05071, EC 1.1.1.86). Catalysed by ketol-acid reductoisomerase: AFULGI_00022470.
3) 3-Hydroxy-3-methyl-2-oxobutanoic acid => (R)-2,3-Dihydroxy-3-methylbutanoate. (R)-2,3-Dihydroxy-3-methylbutanoate + NADP+ <=> 3-Hydroxy-3-methyl-2-oxobutanoic acid + NADPH + H+ (R04440, EC 1.1.1.86). Catalysed by ketol-acid reductoisomerase: AFULGI_00022470.
* Alternative to steps 2-3: (S)-2-Acetolactate => (R)-2,3-Dihydroxy-3-methylbutanoate. (R)-2,3-Dihydroxy-3-methylbutanoate + NADP+ <=> (S)-2-Acetolactate + NADPH + H+ (R04439, EC 1.1.1.86). Catalysed by ketol-acid reductoisomerase: AFULGI_00022470.
4) (R)-2,3-Dihydroxy-3-methylbutanoate <=> 3-Methyl-2-oxobutanoic acid. (R)-2,3-Dihydroxy-3-methylbutanoate <=> 3-Methyl-2-oxobutanoic acid + H2O (R04441, EC 4.2.1.9). Catalysed by dihydroxy-acid dehydratase: AFULGI_00011100.
5) 3-Methyl-2-oxobutanoic acid <=> L-Valine. L-Valine + 2-Oxoglutarate <=> 3-Methyl-2-oxobutanoic acid + L-Glutamate (R01214, EC 2.6.1.42). Catalysed by branched-chain amino acid aminotransferase: AFULGI_00010230.
6) New starting compound: 2-Oxobutanoate <=> (S)-2-Aceto-2-hydroxybutanoate. Pyruvate + 2-Oxobutanoate <=> (S)-2-Aceto-2-hydroxybutanoate + CO2 (R08648, EC 2.2.1.6). Catalysed by acetolactate synthase I/II/III large subunit: AFULGI_00019710, AFULGI_00020310, AFULGI_00022800; acetolactate synthase I/III small subunit: AFULGI_00019700.
7) (S)-2-Aceto-2-hydroxybutanoate <=> (R)-3-Hydroxy-3-methyl-2-oxopentanoate (R05069, EC 1.1.1.86). Catalysed by ketol-acid reductoisomerase: AFULGI_00022470.
8) (R)-3-Hydroxy-3-methyl-2-oxopentanoate => (R)-2,3-Dihydroxy-3-methylpentanoate. (R)-2,3-Dihydroxy-3-methylpentanoate + NADP+ <=> (R)-3-Hydroxy-3-methyl-2-oxopentanoate + NADPH + H+ (R05068, EC 1.1.1.86). Catalysed by ketol-acid reductoisomerase: AFULGI_00022470.
9) (R)-2,3-Dihydroxy-3-methylpentanoate <=> (S)-3-Methyl-2-oxopentanoic acid. (R)-2,3-Dihydroxy-3-methylpentanoate <=> (S)-3-Methyl-2-oxopentanoic acid + H2O (R05070, EC 4.2.1.9). Catalysed by dihydroxy-acid dehydratase: AFULGI_00011100.
10) (S)-3-Methyl-2-oxopentanoic acid <=> L-Isoleucine. L-Isoleucine + 2-Oxoglutarate <=> (S)-3-Methyl-2-oxopentanoic acid + L-Glutamate (R02199, EC 2.6.1.42). Catalysed by branched-chain amino acid aminotransferase: AFULGI_00010230.

Lysine biosynthesis, DAP aminotransferase pathway, aspartate => lysine (module M00527, complete in this genome)
1) L-Aspartate <=> 4-Phospho-L-aspartate. ATP + L-Aspartate <=> ADP + 4-Phospho-L-aspartate (R00480, EC 2.7.2.4). Catalysed by aspartate kinase: AFULGI_00007820.
2) 4-Phospho-L-aspartate <=> L-Aspartate 4-semialdehyde. L-Aspartate 4-semialdehyde + Orthophosphate + NADP+ <=> 4-Phospho-L-aspartate + NADPH + H+ (R02291, EC 1.2.1.11). Catalysed by aspartate-semialdehyde dehydrogenase: AFULGI_00017580.
3) L-Aspartate 4-semialdehyde <=> (2S,4S)-4-Hydroxy-2,3,4,5-tetrahydrodipicolinate. L-Aspartate 4-semialdehyde + Pyruvate <=> (2S,4S)-4-Hydroxy-2,3,4,5-tetrahydrodipicolinate + H2O (R10147, EC 4.3.3.7). Catalysed by 4-hydroxy-tetrahydrodipicolinate synthase: AFULGI_00009960.
4) (2S,4S)-4-Hydroxy-2,3,4,5-tetrahydrodipicolinate <=> 2,3,4,5-Tetrahydrodipicolinate. 2,3,4,5-Tetrahydrodipicolinate + NAD+ + H2O <=> (2S,4S)-4-Hydroxy-2,3,4,5-tetrahydrodipicolinate + NADH + H+ (R04198, EC 1.17.1.8). Catalysed by 4-hydroxy-tetrahydrodipicolinate reductase: AFULGI_00009950. Alternatively: 2,3,4,5-Tetrahydrodipicolinate + NADP+ + H2O <=> (2S,4S)-4-Hydroxy-2,3,4,5-tetrahydrodipicolinate + NADPH + H+ (R04199, EC 1.17.1.8). Catalysed by 4-hydroxy-tetrahydrodipicolinate reductase: AFULGI_00009950.
5) 2,3,4,5-Tetrahydrodipicolinate <=> LL-2,6-Diaminoheptanedioate. LL-2,6-Diaminoheptanedioate + 2-Oxoglutarate <=> 2,3,4,5-Tetrahydrodipicolinate + L-Glutamate + H2O (R07613, EC 2.6.1.83). Catalysed by LL-diaminopimelate aminotransferase: AFULGI_00004140.
6) LL-2,6-Diaminoheptanedioate <=> meso-2,6-Diaminoheptanedioate (R02735, EC 5.1.1.7). Catalysed by diaminopimelate epimerase: AFULGI_00008280.
7) meso-2,6-Diaminoheptanedioate <=> L-Lysine. meso-2,6-Diaminoheptanedioate <=> L-Lysine + CO2 (R00451, EC 4.1.1.20). Catalysed by diaminopimelate decarboxylase: AFULGI_00008830.

Tryptophan biosynthesis, chorismate => tryptophan (module M00023, complete in this genome)
1) Chorismate <=> Anthranilate. Chorismate + Ammonia <=> Anthranilate + Pyruvate + H2O (R00985, EC 4.1.3.27). Catalysed by anthranilate synthase component I: AFULGI_00018530; anthranilate synthase component II: AFULGI_00018520. Alternatively: Chorismate + L-Glutamine <=> Anthranilate + Pyruvate + L-Glutamate (R00986, EC 4.1.3.27). Catalysed by anthranilate synthase component I: AFULGI_00018530; anthranilate synthase component II: AFULGI_00018520.
2) Anthranilate <=> N-(5-Phospho-D-ribosyl)anthranilate. N-(5-Phospho-D-ribosyl)anthranilate + Diphosphate <=> Anthranilate + 5-Phospho-alpha-D-ribose 1-diphosphate (R01073, EC 2.4.2.18). Catalysed by anthranilate phosphoribosyltransferase: AFULGI_00018540.
3) N-(5-Phospho-D-ribosyl)anthranilate <=> 1-(2-Carboxyphenylamino)-1-deoxy-D-ribulose 5-phosphate (R03509, EC 5.3.1.24). Catalysed by phosphoribosylanthranilate isomerase: AFULGI_00018510.
4) 1-(2-Carboxyphenylamino)-1-deoxy-D-ribulose 5-phosphate <=> Indoleglycerol phosphate. 1-(2-Carboxyphenylamino)-1-deoxy-D-ribulose 5-phosphate <=> Indoleglycerol phosphate + CO2 + H2O (R03508, EC 4.1.1.48). Catalysed by indole-3-glycerol phosphate synthase: AFULGI_00018550.
5) Indoleglycerol phosphate <=> L-Tryptophan. L-Serine + Indoleglycerol phosphate <=> L-Tryptophan + D-Glyceraldehyde 3-phosphate + H2O (R02722, EC 4.2.1.20). Catalysed by tryptophan synthase alpha chain: AFULGI_00018490; tryptophan synthase beta chain: AFULGI_00018500; tryptophan synthase beta chain: AFULGI_00013380.

De novo pyrimidine biosynthesis, glutamine (+ PRPP) => UMP (module M00051, complete in this genome)
1) L-Glutamine <=> Carbamoyl phosphate. 2 ATP + L-Glutamine + HCO3- + H2O <=> 2 ADP + Orthophosphate + L-Glutamate + Carbamoyl phosphate (R00575, EC 6.3.5.5). Catalysed by carbamoyl-phosphate synthase large subunit: AFULGI_00013820; carbamoyl-phosphate synthase small subunit: AFULGI_00013810.
2) Carbamoyl phosphate <=> N-Carbamoyl-L-aspartate. Carbamoyl phosphate + L-Aspartate <=> Orthophosphate + N-Carbamoyl-L-aspartate (R01397, EC 2.1.3.2). Catalysed by aspartate carbamoyltransferase catalytic subunit: AFULGI_00001030; aspartate carbamoyltransferase regulatory subunit: AFULGI_00001040.
3) N-Carbamoyl-L-aspartate <=> (S)-Dihydroorotate. (S)-Dihydroorotate + H2O <=> N-Carbamoyl-L-aspartate (R01993, EC 3.5.2.3). Catalysed by dihydroorotase: AFULGI_00025440.
4) (S)-Dihydroorotate <=> Orotate. (S)-Dihydroorotate + NAD+ <=> Orotate + H+ + NADH (R01869, EC 1.3.1.14). Catalysed by dihydroorotate dehydrogenase electron transfer subunit: AFULGI_00005370; dihydroorotate dehydrogenase (NAD+) catalytic subunit: AFULGI_00008260.
5) Orotate + 5-Phospho-alpha-D-ribose 1-diphosphate <=> Orotidine 5'-phosphate. Orotidine 5'-phosphate + Diphosphate <=> Orotate + 5-Phospho-alpha-D-ribose 1-diphosphate (R01870, EC 2.4.2.10). Catalysed by orotate phosphoribosyltransferase: AFULGI_00019920.
6) Orotidine 5'-phosphate <=> UMP. Orotidine 5'-phosphate <=> UMP + CO2 (R00965, EC 4.1.1.23). Catalysed by orotidine-5'-phosphate decarboxylase: AFULGI_00010180.

F420 biosynthesis, archaea (module M00378, complete in this genome)
1) 5-Amino-6-(1-D-ribitylamino)uracil <=> 5-Amino-5-(4-hydroxybenzyl)-6-(D-ribitylimino)-5,6-dihydrouracil. 5-Amino-6-(1-D-ribitylamino)uracil + L-Tyrosine + S-Adenosyl-L-methionine <=> 5-Amino-5-(4-hydroxybenzyl)-6-(D-ribitylimino)-5,6-dihydrouracil + Iminoglycine + L-Methionine + 5'-Deoxyadenosine (R12161, EC 2.5.1.147). Catalysed by 5-amino-6-(D-ribitylamino)uracil---L-tyrosine 4-hydroxyphenyl transferase: AFULGI_00008800.
2) 5-Amino-5-(4-hydroxybenzyl)-6-(D-ribitylimino)-5,6-dihydrouracil <=> 7,8-Didemethyl-8-hydroxy-5-deazariboflavin. 5-Amino-5-(4-hydroxybenzyl)-6-(D-ribitylimino)-5,6-dihydrouracil + S-Adenosyl-L-methionine <=> 7,8-Didemethyl-8-hydroxy-5-deazariboflavin + Ammonia + L-Methionine + 5'-Deoxyadenosine (R12162, EC 4.3.1.32). Catalysed by 7,8-didemethyl-8-hydroxy-5-deazariboflavin synthase: AFULGI_00008790.
3) New starting compound: (2S)-2-Phospholactate <=> (2S)-Lactyl-2-diphospho-5'-guanosine. (2S)-2-Phospholactate + GTP <=> (2S)-Lactyl-2-diphospho-5'-guanosine + Diphosphate (R09397, EC 2.7.7.68). Catalysed by 2-phospho-L-lactate/phosphoenolpyruvate guanylyltransferase: AFULGI_00023290.
4) (2S)-Lactyl-2-diphospho-5'-guanosine + 7,8-Didemethyl-8-hydroxy-5-deazariboflavin <=> Coenzyme F420-0. 7,8-Didemethyl-8-hydroxy-5-deazariboflavin + (2S)-Lactyl-2-diphospho-5'-guanosine <=> Coenzyme F420-0 + GMP (R09398, EC 2.7.8.28). Catalysed by LPPG:FO 2-phospho-L-lactate transferase: AFULGI_00010030.
5) Coenzyme F420-0 <=> Coenzyme F420-1. Coenzyme F420-0 + GTP + L-Glutamate <=> Coenzyme F420-1 + GDP + Orthophosphate (R09399, EC 6.3.2.31). Catalysed by coenzyme F420-0:L-glutamate ligase / coenzyme F420-1:gamma-L-glutamate ligase: AFULGI_00025500.
6) Coenzyme F420-1 <=> Coenzyme F420. Coenzyme F420-1 + GTP + L-Glutamate <=> Coenzyme F420 + GDP + Orthophosphate (R09400, EC 6.3.2.34). Catalysed by coenzyme F420-0:L-glutamate ligase / coenzyme F420-1:gamma-L-glutamate ligase: AFULGI_00025500.

Pentose bisphosphate pathway (nucleoside degradation), archaea, nucleoside/NMP => 3-PGA/glycerone phosphate (module M00968, complete in this genome)
1) Uridine <=> alpha-D-Ribose 1-phosphate. Reaction R01876. No gene is listed for this step.
2) New starting compound: Guanosine <=> alpha-D-Ribose 1-phosphate. Reaction R02147. No gene is listed for this step.
3) alpha-D-Ribose 1-phosphate <=> D-Ribose 1,5-bisphosphate. Reaction R11535 or R13089. No gene is listed for this step.
4) New starting compound: AMP <=> D-Ribose 1,5-bisphosphate. AMP + Orthophosphate <=> Adenine + D-Ribose 1,5-bisphosphate (R10836, EC 2.4.2.57). Catalysed by AMP phosphorylase: AFULGI_00014530, AFULGI_00014540.
5) New starting compound: CMP <=> D-Ribose 1,5-bisphosphate. CMP + Orthophosphate <=> Cytosine + D-Ribose 1,5-bisphosphate (R10837, EC 2.4.2.57). Catalysed by AMP phosphorylase: AFULGI_00014530, AFULGI_00014540.
6) New starting compound: UMP <=> D-Ribose 1,5-bisphosphate. UMP + Orthophosphate <=> Uracil + D-Ribose 1,5-bisphosphate (R10838, EC 2.4.2.57). Catalysed by AMP phosphorylase: AFULGI_00014530, AFULGI_00014540.
7) D-Ribose 1,5-bisphosphate <=> D-Ribulose 1,5-bisphosphate (R10555, EC 5.3.1.29). Catalysed by ribose 1,5-bisphosphate isomerase: AFULGI_00023040.
8) D-Ribulose 1,5-bisphosphate <=> 3-Phospho-D-glycerate. D-Ribulose 1,5-bisphosphate + Oxygen <=> 3-Phospho-D-glycerate + 2-Phosphoglycolate (R03140, EC 4.1.1.39). Catalysed by ribulose-bisphosphate carboxylase large chain: AFULGI_00018880.
9) From the product of step 7: D-Ribulose 1,5-bisphosphate <=> D-Ribulose 1-phosphate. Reaction R13090. No gene is listed for this step.
10) D-Ribulose 1-phosphate <=> Glycerone phosphate. D-Ribulose 1-phosphate <=> Glycerone phosphate + Glycolaldehyde (R12696, EC 4.1.2.17). Catalysed by L-fuculose-phosphate aldolase: AFULGI_00004880.

Pyrimidine ribonucleotide biosynthesis, UMP => UDP/UTP,CDP/CTP (module M00052, complete in this genome)
1) UMP <=> UDP. ATP + UMP <=> ADP + UDP (R00158, EC 2.7.4.22). Catalysed by uridylate kinase: AFULGI_00023100.
2) UDP <=> UTP. ATP + UDP <=> ADP + UTP (R00156, EC 2.7.4.6). Catalysed by nucleoside-diphosphate kinase: AFULGI_00008480.
3) UTP <=> CTP. ATP + UTP + Ammonia <=> ADP + Orthophosphate + CTP (R00571, EC 6.3.4.2). Catalysed by CTP synthase: AFULGI_00002390. Alternatively: ATP + UTP + L-Glutamine + H2O <=> ADP + Orthophosphate + CTP + L-Glutamate (R00573, EC 6.3.4.2). Catalysed by CTP synthase: AFULGI_00002390.
4) CTP <=> CDP. ATP + CDP <=> ADP + CTP (R00570, EC 2.7.4.6). Catalysed by nucleoside-diphosphate kinase: AFULGI_00008480.

Citrate cycle, second carbon oxidation, 2-oxoglutarate => oxaloacetate (module M00011, complete in this genome)
1) 2-Oxoglutarate + Enzyme N6-(lipoyl)lysine => [Dihydrolipoyllysine-residue succinyltransferase] S-succinyldihydrolipoyllysine. Reaction R00621 then R03316 or R01700. No gene is listed for this step.
2) [Dihydrolipoyllysine-residue succinyltransferase] S-succinyldihydrolipoyllysine => Succinyl-CoA + Enzyme N6-(dihydrolipoyl)lysine. Reaction R02570. No gene is listed for this step.
3) Enzyme N6-(dihydrolipoyl)lysine <=> Enzyme N6-(lipoyl)lysine. Reaction R07618. No gene is listed for this step.
* Alternative to steps 1-2: 2-Oxoglutarate <=> Succinyl-CoA. 2 Reduced ferredoxin + Succinyl-CoA + CO2 + 2 H+ <=> 2 Oxidized ferredoxin + 2-Oxoglutarate + CoA (R01197, EC 1.2.7.11, 1.2.7.3). Catalysed by 2-oxoglutarate/2-oxoacid ferredoxin oxidoreductase subunit alpha: AFULGI_00004770, AFULGI_00008300; 2-oxoglutarate/2-oxoacid ferredoxin oxidoreductase subunit beta: AFULGI_00004760, AFULGI_00008310; 2-oxoglutarate ferredoxin oxidoreductase subunit delta: AFULGI_00004780; 2-oxoglutarate ferredoxin oxidoreductase subunit gamma: AFULGI_00004790.
4) Succinyl-CoA <=> Succinate. ATP + Succinate + CoA <=> ADP + Orthophosphate + Succinyl-CoA (R00405, EC 6.2.1.5). Catalysed by succinyl-CoA synthetase alpha subunit: AFULGI_00017930, AFULGI_00024560; succinyl-CoA synthetase beta subunit: AFULGI_00017940, AFULGI_00024570.
5) Succinate <=> Fumarate. Quinone + Succinate <=> Hydroquinone + Fumarate (R02164, EC 1.3.5.1). Catalysed by succinate dehydrogenase flavoprotein subunit: AFULGI_00007610; succinate dehydrogenase iron-sulfur subunit: AFULGI_00007620; succinate dehydrogenase cytochrome b subunit: AFULGI_00007630; succinate dehydrogenase membrane anchor subunit: AFULGI_00007640.
6) Fumarate <=> (S)-Malate. (S)-Malate <=> Fumarate + H2O (R01082, EC 4.2.1.2). Catalysed by fumarate hydratase subunit alpha: AFULGI_00011960; fumarate hydratase subunit beta: AFULGI_00011950.
7) (S)-Malate <=> Oxaloacetate. (S)-Malate + NAD+ <=> Oxaloacetate + NADH + H+ (R00342, EC 1.1.1.37). Catalysed by malate dehydrogenase: AFULGI_00009390.

Molybdenum cofactor biosynthesis, GTP => molybdenum cofactor (module M00880, complete in this genome)
1) GTP <=> (8S)-3',8-Cyclo-7,8-dihydroguanosine 5'-triphosphate. GTP + S-Adenosyl-L-methionine + Reduced acceptor <=> (8S)-3',8-Cyclo-7,8-dihydroguanosine 5'-triphosphate + 5'-Deoxyadenosine + L-Methionine + Acceptor (R09394, EC 4.1.99.22). Catalysed by GTP 3',8-cyclase: AFULGI_00022700.
2) (8S)-3',8-Cyclo-7,8-dihydroguanosine 5'-triphosphate <=> Precursor Z. (8S)-3',8-Cyclo-7,8-dihydroguanosine 5'-triphosphate + H2O <=> Precursor Z + Diphosphate (R11372, EC 4.6.1.17). Catalysed by cyclic pyranopterin monophosphate synthase: AFULGI_00024200.
3) Precursor Z <=> Molybdopterin. Precursor Z + 2 Thiocarboxy-[sulfur-carrier protein] <=> Molybdopterin + 2 Sulfur-carrier protein (R09395, EC 2.8.1.12). Catalysed by molybdopterin synthase catalytic subunit: AFULGI_00024500.
4) Molybdopterin <=> Adenylated molybdopterin. ATP + Molybdopterin <=> Diphosphate + Adenylated molybdopterin (R09726, EC 2.7.7.75). Catalysed by molybdopterin adenylyltransferase: AFULGI_00002570.
5) Adenylated molybdopterin <=> Molybdoenzyme molybdenum cofactor. Adenylated molybdopterin + Molybdate <=> Molybdoenzyme molybdenum cofactor + AMP + H2O (R09735, EC 2.10.1.1). Catalysed by molybdopterin molybdotransferase: AFULGI_00010190, AFULGI_00010200.

Thiamine biosynthesis, archaea, AIR (+ NAD+) => TMP/TPP (module M00896, complete in this genome)
1) Glycine + NAD+ <=> ADP-5-ethyl-4-methylthiazole-2-carboxylate. NAD+ + Glycine + Hydrogen sulfide <=> Nicotinamide + ADP-5-ethyl-4-methylthiazole-2-carboxylate + 3 H2O (R12026, EC 2.4.2.59). Catalysed by sulfide-dependent adenosine diphosphate thiazole synthase: AFULGI_00007840.
2) ADP-5-ethyl-4-methylthiazole-2-carboxylate <=> 2-(2-Carboxy-4-methylthiazol-5-yl)ethyl phosphate. Reaction R10711. No gene is listed for this step.
3) New starting compound: Aminoimidazole ribotide <=> 4-Amino-2-methyl-5-(phosphooxymethyl)pyrimidine. Aminoimidazole ribotide + S-Adenosyl-L-methionine <=> 4-Amino-2-methyl-5-(phosphooxymethyl)pyrimidine + 5'-Deoxyadenosine + L-Methionine + Formate + CO (R03472, EC 4.1.99.17). Catalysed by phosphomethylpyrimidine synthase: AFULGI_00026760.
4) 4-Amino-2-methyl-5-(phosphooxymethyl)pyrimidine <=> 4-Amino-5-hydroxymethyl-2-methylpyrimidine diphosphate. ATP + 4-Amino-2-methyl-5-(phosphooxymethyl)pyrimidine <=> ADP + 4-Amino-5-hydroxymethyl-2-methylpyrimidine diphosphate (R04509, EC 2.7.4.7). Catalysed by hydroxymethylpyrimidine/phosphomethylpyrimidine kinase: AFULGI_00024800.
5) 4-Amino-5-hydroxymethyl-2-methylpyrimidine diphosphate + 2-(2-Carboxy-4-methylthiazol-5-yl)ethyl phosphate <=> Thiamin monophosphate. 4-Amino-5-hydroxymethyl-2-methylpyrimidine diphosphate + 2-(2-Carboxy-4-methylthiazol-5-yl)ethyl phosphate <=> Thiamin monophosphate + Diphosphate + CO2 (R10712, EC 2.5.1.3). Catalysed by thiamine-phosphate pyrophosphorylase: AFULGI_00023430.
6) Thiamin monophosphate <=> Thiamin diphosphate. ATP + Thiamin monophosphate <=> ADP + Thiamin diphosphate (R00617, EC 2.7.4.16). Catalysed by thiamine-monophosphate kinase: AFULGI_00008130.

Adenine ribonucleotide biosynthesis, IMP => ADP,ATP (module M00049, complete in this genome)
1) IMP <=> N6-(1,2-Dicarboxyethyl)-AMP. GTP + IMP + L-Aspartate <=> GDP + Orthophosphate + N6-(1,2-Dicarboxyethyl)-AMP (R01135, EC 6.3.4.4). Catalysed by adenylosuccinate synthase: AFULGI_00009250.
2) N6-(1,2-Dicarboxyethyl)-AMP <=> AMP. N6-(1,2-Dicarboxyethyl)-AMP <=> Fumarate + AMP (R01083, EC 4.3.2.2). Catalysed by adenylosuccinate lyase: AFULGI_00025350.
3) AMP <=> ADP. ATP + AMP <=> 2 ADP (R00127, EC 2.7.4.3). Catalysed by adenylate kinase: AFULGI_00007560; adenylate kinase: AFULGI_00022650.
4) ADP <=> ATP. ATP + NDP <=> ADP + Nucleoside triphosphate (R00331, EC 2.7.4.6). Catalysed by nucleoside-diphosphate kinase: AFULGI_00008480.

Polyamine biosynthesis, arginine => agmatine => putrescine => spermidine (module M00133, complete in this genome)
1) L-Arginine <=> Agmatine. L-Arginine <=> Agmatine + CO2 (R00566, EC 4.1.1.19). Catalysed by arginine decarboxylase: AFULGI_00026000, AFULGI_00026960.
2) Agmatine <=> Putrescine. Agmatine + H2O <=> Putrescine + Urea (R01157, EC 3.5.3.11). Catalysed by agmatinase: AFULGI_00007250.
3) New starting compound: S-Adenosyl-L-methionine <=> S-Adenosylmethioninamine. S-Adenosyl-L-methionine + H+ <=> S-Adenosylmethioninamine + CO2 (R00178, EC 4.1.1.50). Catalysed by S-adenosylmethionine decarboxylase: AFULGI_00018610.
4) S-Adenosylmethioninamine + Putrescine <=> Spermidine. S-Adenosylmethioninamine + Putrescine <=> 5'-Methylthioadenosine + Spermidine (R01920, EC 2.5.1.16). Catalysed by spermidine synthase: AFULGI_00026340.

Isoleucine biosynthesis, pyruvate => 2-oxobutanoate (module M00535, complete in this genome)
1) Pyruvate <=> (R)-2-Methylmalate. Acetyl-CoA + Pyruvate + H2O <=> (R)-2-Methylmalate + CoA (R07399, EC 2.3.3.21). Catalysed by (R)-citramalate synthase: AFULGI_00010470.
2) (R)-2-Methylmalate <=> 2-Methylmaleate. (R)-2-Methylmalate <=> 2-Methylmaleate + H2O (R03896, EC 4.2.1.35). Catalysed by 3-isopropylmalate/(R)-2-methylmalate dehydratase large subunit: AFULGI_00022230, AFULGI_00024710; 3-isopropylmalate/(R)-2-methylmalate dehydratase small subunit: AFULGI_00007090, AFULGI_00020120.
3) 2-Methylmaleate <=> D-erythro-3-Methylmalate. 2-Methylmaleate + H2O <=> D-erythro-3-Methylmalate (R03898, EC 4.2.1.35). Catalysed by 3-isopropylmalate/(R)-2-methylmalate dehydratase large subunit: AFULGI_00022230, AFULGI_00024710; 3-isopropylmalate/(R)-2-methylmalate dehydratase small subunit: AFULGI_00007090, AFULGI_00020120.
4) D-erythro-3-Methylmalate <=> 2-Oxobutanoate. 2-Oxobutanoate + CO2 + NADH + H+ <=> D-erythro-3-Methylmalate + NAD+ (R00994, EC 1.1.1.85). Catalysed by 3-isopropylmalate dehydrogenase: AFULGI_00007080.

Leucine biosynthesis, 2-oxoisovalerate => 2-oxoisocaproate (module M00432, complete in this genome)
1) 3-Methyl-2-oxobutanoic acid + Acetyl-CoA <=> alpha-Isopropylmalate. alpha-Isopropylmalate + CoA <=> Acetyl-CoA + 3-Methyl-2-oxobutanoic acid + H2O (R01213, EC 2.3.3.13). Catalysed by 2-isopropylmalate synthase: AFULGI_00002050.
2) alpha-Isopropylmalate => (2R,3S)-3-Isopropylmalate. alpha-Isopropylmalate <=> 2-Isopropylmaleate + H2O (R03968, EC 4.2.1.33). Catalysed by 3-isopropylmalate/(R)-2-methylmalate dehydratase large subunit: AFULGI_00022230, AFULGI_00024710; 3-isopropylmalate/(R)-2-methylmalate dehydratase small subunit: AFULGI_00007090, AFULGI_00020120. Then: (2R,3S)-3-Isopropylmalate <=> 2-Isopropylmaleate + H2O (R04001, EC 4.2.1.33). Catalysed by 3-isopropylmalate/(R)-2-methylmalate dehydratase large subunit: AFULGI_00022230, AFULGI_00024710; 3-isopropylmalate/(R)-2-methylmalate dehydratase small subunit: AFULGI_00007090, AFULGI_00020120.
3) (2R,3S)-3-Isopropylmalate <=> 4-Methyl-2-oxopentanoate. (2R,3S)-3-Isopropylmalate + NAD+ <=> (2S)-2-Isopropyl-3-oxosuccinate + NADH + H+ (R04426, EC 1.1.1.85). Catalysed by 3-isopropylmalate dehydrogenase: AFULGI_00007080. Then: 4-Methyl-2-oxopentanoate + CO2 <=> (2S)-2-Isopropyl-3-oxosuccinate (R01652). Non-enzymatic.

Dissimilatory sulfate reduction, sulfate => H2S (module M00596, complete in this genome)
1) Sulfate <=> Adenylyl sulfate. ATP + Sulfate <=> Diphosphate + Adenylyl sulfate (R00529, EC 2.7.7.4). Catalysed by sulfate adenylyltransferase: AFULGI_00019160.
2) Adenylyl sulfate <=> Sulfite. AMP + Sulfite + FAD <=> Adenylyl sulfate + FADH2 (R08553, EC 1.8.99.2). Catalysed by adenylylsulfate reductase, subunit A: AFULGI_00019190; adenylylsulfate reductase, subunit B: AFULGI_00019180.
3) Sulfite <=> Protein-trisulfide. Protein-trisulfide + NAD+ + 3 H2O <=> Protein dithiol + Sulfite + NADH + H+ (R00861, EC 1.8.1.22). Catalysed by dissimilatory sulfite reductase alpha subunit: AFULGI_00004270; dissimilatory sulfite reductase beta subunit: AFULGI_00004280.
4) Protein-trisulfide <=> Hydrogen sulfide. Hydrogen sulfide + Protein dithiol + 2 p-Benzoquinone <=> Protein-trisulfide + 2 Hydroquinone (R13227, EC 1.8.5.10). Catalysed by [DsrC]-trisulfide reductase subunit M: AFULGI_00005110, AFULGI_00005560; [DsrC]-trisulfide reductase subunit K: AFULGI_00005120; [DsrC]-trisulfide reductase subunit J: AFULGI_00005130; [DsrC]-trisulfide reductase subunit O: AFULGI_00005090; [DsrC]-trisulfide reductase subunit P: AFULGI_00005100.

dTDP-L-Rha biosynthesis, Glc-1P => dTDP-L-Rha (module M00793, complete in this genome)
1) D-Glucose 1-phosphate <=> dTDP-glucose. dTTP + D-Glucose 1-phosphate <=> Diphosphate + dTDP-glucose (R02328, EC 2.7.7.24). Catalysed by glucose-1-phosphate thymidylyltransferase: AFULGI_00002280, AFULGI_00003220.
2) dTDP-glucose <=> dTDP-4-oxo-6-deoxy-D-glucose. dTDP-glucose <=> dTDP-4-oxo-6-deoxy-D-glucose + H2O (R06513, EC 4.2.1.46). Catalysed by dTDP-glucose 4,6-dehydratase: AFULGI_00003210.
3) dTDP-4-oxo-6-deoxy-D-glucose <=> dTDP-4-dehydro-beta-L-rhamnose (R06514, EC 5.1.3.13). Catalysed by dTDP-4-dehydrorhamnose 3,5-epimerase: AFULGI_00003190.
4) dTDP-4-dehydro-beta-L-rhamnose <=> dTDP-L-rhamnose. dTDP-L-rhamnose + NADP+ <=> dTDP-4-dehydro-beta-L-rhamnose + NADPH + H+ (R02777, EC 1.1.1.133). Catalysed by dTDP-4-dehydrorhamnose reductase: AFULGI_00003200.

Thiamine salvage pathway, HMP/HET => TMP (module M00899, complete in this genome)
1) 5-(2-Hydroxyethyl)-4-methylthiazole <=> 4-Methyl-5-(2-phosphooxyethyl)thiazole. ATP + 5-(2-Hydroxyethyl)-4-methylthiazole <=> ADP + 4-Methyl-5-(2-phosphooxyethyl)thiazole (R04448, EC 2.7.1.50). Catalysed by hydroxyethylthiazole kinase: AFULGI_00023440.
2) New starting compound: 4-Amino-5-hydroxymethyl-2-methylpyrimidine <=> 4-Amino-2-methyl-5-(phosphooxymethyl)pyrimidine. ATP + 4-Amino-5-hydroxymethyl-2-methylpyrimidine <=> ADP + 4-Amino-2-methyl-5-(phosphooxymethyl)pyrimidine (R03471, EC 2.7.1.49). Catalysed by hydroxymethylpyrimidine/phosphomethylpyrimidine kinase: AFULGI_00024800.
3) 4-Amino-2-methyl-5-(phosphooxymethyl)pyrimidine <=> 4-Amino-5-hydroxymethyl-2-methylpyrimidine diphosphate. Reaction R04509 (AFULGI_00024800), as in step 4 of module M00896.
4) 4-Amino-5-hydroxymethyl-2-methylpyrimidine diphosphate + 4-Methyl-5-(2-phosphooxyethyl)thiazole <=> Thiamin monophosphate. 4-Amino-5-hydroxymethyl-2-methylpyrimidine diphosphate + 4-Methyl-5-(2-phosphooxyethyl)thiazole <=> Diphosphate + Thiamin monophosphate (R03223, EC 2.5.1.3). Catalysed by thiamine-phosphate pyrophosphorylase: AFULGI_00023430.

C10-C20 isoprenoid biosynthesis, bacteria (module M00364, complete in this genome)
1) Dimethylallyl diphosphate + Isopentenyl diphosphate <=> Geranyl diphosphate. Dimethylallyl diphosphate + Isopentenyl diphosphate <=> Diphosphate + Geranyl diphosphate (R01658, EC 2.5.1.1). Catalysed by geranylgeranyl diphosphate synthase, type I: AFULGI_00025840.
2) Geranyl diphosphate + Isopentenyl diphosphate <=> trans,trans-Farnesyl diphosphate. Geranyl diphosphate + Isopentenyl diphosphate <=> Diphosphate + trans,trans-Farnesyl diphosphate (R02003, EC 2.5.1.10). Catalysed by geranylgeranyl diphosphate synthase, type I: AFULGI_00025840.
3) trans,trans-Farnesyl diphosphate + Isopentenyl diphosphate <=> Geranylgeranyl diphosphate. trans,trans-Farnesyl diphosphate + Isopentenyl diphosphate <=> Diphosphate + Geranylgeranyl diphosphate (R02061, EC 2.5.1.29). Catalysed by geranylgeranyl diphosphate synthase, type I: AFULGI_00025840.

Acetyl-CoA pathway, CO2 => acetyl-CoA (module M00422, complete in this genome)
1) CO2 <=> CO. CO + H2O + 2 Oxidized ferredoxin <=> CO2 + 2 Reduced ferredoxin + 2 H+ (R07157, EC 1.2.7.4). Catalysed by anaerobic carbon-monoxide dehydrogenase, CODH/ACS complex subunit alpha: AFULGI_00011970, AFULGI_00026580; anaerobic carbon-monoxide dehydrogenase, CODH/ACS complex subunit epsilon: AFULGI_00011980, AFULGI_00026590; anaerobic carbon-monoxide dehydrogenase iron sulfur subunit: AFULGI_00010400; anaerobic carbon-monoxide dehydrogenase catalytic subunit: AFULGI_00021030.
2) CO <=> Acetyl-CoA. Acetyl-CoA + 5,6,7,8-Tetrahydromethanopterin <=> CoA + 5-Methyl-5,6,7,8-tetrahydromethanopterin + CO (R09096). Catalysed by acetyl-CoA decarbonylase/synthase, CODH/ACS complex subunit beta: AFULGI_00003790; acetyl-CoA decarbonylase/synthase, CODH/ACS complex subunit delta: AFULGI_00003770; acetyl-CoA decarbonylase/synthase, CODH/ACS complex subunit gamma: AFULGI_00003760. Alternatively: Acetyl-CoA + Tetrahydrosarcinapterin <=> CoA + 5-Methyl-H4SPT + CO (R10219). Catalysed by acetyl-CoA decarbonylase/synthase, CODH/ACS complex subunit beta: AFULGI_00003790; acetyl-CoA decarbonylase/synthase, CODH/ACS complex subunit delta: AFULGI_00003770; acetyl-CoA decarbonylase/synthase, CODH/ACS complex subunit gamma: AFULGI_00003760.

Pentose phosphate pathway, archaea, fructose-6P => ribose-5P (module M00580, complete in this genome)
1) D-Fructose 6-phosphate <=> D-arabino-Hex-3-ulose 6-phosphate. D-arabino-Hex-3-ulose 6-phosphate <=> D-Fructose 6-phosphate (R05339, EC 5.3.1.27). Catalysed by 6-phospho-3-hexuloisomerase: AFULGI_00020470; 3-hexulose-6-phosphate synthase / 6-phospho-3-hexuloisomerase: AFULGI_00009430.
2) D-arabino-Hex-3-ulose 6-phosphate <=> D-Ribulose 5-phosphate. D-Ribulose 5-phosphate + Formaldehyde <=> D-arabino-Hex-3-ulose 6-phosphate (R05338, EC 4.1.2.43). Catalysed by bifunctional enzyme Fae/Hps: AFULGI_00014160; 3-hexulose-6-phosphate synthase / 6-phospho-3-hexuloisomerase: AFULGI_00009430.
3) D-Ribulose 5-phosphate <=> D-Ribose 5-phosphate. D-Ribose 5-phosphate <=> D-Ribulose 5-phosphate (R01056, EC 5.3.1.6). Catalysed by ribose 5-phosphate isomerase A: AFULGI_00010330.

Arginine biosynthesis, ornithine => arginine (module M00844, complete in this genome)
1) Carbamoyl phosphate + L-Ornithine <=> L-Citrulline. Carbamoyl phosphate + L-Ornithine <=> Orthophosphate + L-Citrulline (R01398, EC 2.1.3.3). Catalysed by ornithine carbamoyltransferase: AFULGI_00013530.
2) L-Citrulline + L-Aspartate <=> N-(L-Arginino)succinate. ATP + L-Citrulline + L-Aspartate <=> AMP + Diphosphate + N-(L-Arginino)succinate (R01954, EC 6.3.4.5). Catalysed by argininosuccinate synthase: AFULGI_00025460.
3) N-(L-Arginino)succinate <=> L-Arginine + Fumarate. N-(L-Arginino)succinate <=> Fumarate + L-Arginine (R01086, EC 4.3.2.1). Catalysed by argininosuccinate lyase: AFULGI_00009710.

GDP-Man biosynthesis, Fru-6P => GDP-Man (module M01000, complete in this genome)
1) D-Fructose 6-phosphate <=> D-Mannose 6-phosphate. D-Mannose 6-phosphate <=> D-Fructose 6-phosphate (R00772, EC 5.3.1.8). Catalysed by mannose-6-phosphate isomerase: AFULGI_00000330; mannose-1-phosphate guanylyltransferase / mannose-6-phosphate isomerase: AFULGI_00011930.
2) D-Mannose 6-phosphate <=> D-Mannose 1-phosphate (R01818, EC 5.4.2.8). Catalysed by phosphomannomutase / phosphoglucomutase: AFULGI_00004640.
3) D-Mannose 1-phosphate <=> GDP-mannose. GTP + D-Mannose 1-phosphate <=> Diphosphate + GDP-mannose (R00885, EC 2.7.7.13). Catalysed by mannose-1-phosphate guanylyltransferase / mannose-6-phosphate isomerase: AFULGI_00011930.

beta-Oxidation (module M00087, partly present)
1) Palmitoyl-CoA <=> trans-Hexadec-2-enoyl-CoA. Palmitoyl-CoA + FAD <=> trans-Hexadec-2-enoyl-CoA + FADH2 (R01279, EC 1.3.8.7). Catalysed by acyl-CoA dehydrogenase: AFULGI_00001840, AFULGI_00005070, AFULGI_00010540.
2) trans-Hexadec-2-enoyl-CoA <=> (S)-3-Hydroxyhexadecanoyl-CoA. Reaction R04738. No gene is listed for this step.
3) (S)-3-Hydroxyhexadecanoyl-CoA <=> 3-Oxopalmitoyl-CoA. Reaction R04737. No gene is listed for this step.
4) 3-Oxopalmitoyl-CoA <=> Tetradecanoyl-CoA + Acetyl-CoA. Tetradecanoyl-CoA + Acetyl-CoA <=> CoA + 3-Oxopalmitoyl-CoA (R03991, EC 2.3.1.16). Catalysed by acetyl-CoA acyltransferase: AFULGI_00011240, AFULGI_00025360.
5) Tetradecanoyl-CoA <=> trans-Tetradec-2-enoyl-CoA. Tetradecanoyl-CoA + FAD <=> trans-Tetradec-2-enoyl-CoA + FADH2 (R03990, EC 1.3.8.7). Catalysed by acyl-CoA dehydrogenase: AFULGI_00001840, AFULGI_00005070, AFULGI_00010540.
6) trans-Tetradec-2-enoyl-CoA <=> (S)-3-Hydroxytetradecanoyl-CoA. Reaction R04740. No gene is listed for this step.
7) (S)-3-Hydroxytetradecanoyl-CoA <=> 3-Oxotetradecanoyl-CoA. Reaction R04739. No gene is listed for this step.
8) 3-Oxotetradecanoyl-CoA <=> Lauroyl-CoA + Acetyl-CoA. Lauroyl-CoA + Acetyl-CoA <=> CoA + 3-Oxotetradecanoyl-CoA (R03858, EC 2.3.1.16). Catalysed by acetyl-CoA acyltransferase: AFULGI_00011240, AFULGI_00025360.
9) Lauroyl-CoA <=> 2-trans-Dodecenoyl-CoA. Lauroyl-CoA + FAD <=> 2-trans-Dodecenoyl-CoA + FADH2 (R03857, EC 1.3.8.7). Catalysed by acyl-CoA dehydrogenase: AFULGI_00001840, AFULGI_00005070, AFULGI_00010540.
10) 2-trans-Dodecenoyl-CoA <=> (S)-3-Hydroxydodecanoyl-CoA. Reaction R04170. No gene is listed for this step.
11) (S)-3-Hydroxydodecanoyl-CoA <=> 3-Oxododecanoyl-CoA. Reaction R04741. No gene is listed for this step.
12) 3-Oxododecanoyl-CoA <=> Decanoyl-CoA + Acetyl-CoA. Decanoyl-CoA + Acetyl-CoA <=> CoA + 3-Oxododecanoyl-CoA (R04742, EC 2.3.1.16). Catalysed by acetyl-CoA acyltransferase: AFULGI_00011240, AFULGI_00025360.
13) Decanoyl-CoA <=> trans-Dec-2-enoyl-CoA. Decanoyl-CoA + FAD <=> trans-Dec-2-enoyl-CoA + FADH2 (R04754, EC 1.3.8.7). Catalysed by acyl-CoA dehydrogenase: AFULGI_00001840, AFULGI_00005070, AFULGI_00010540.
14) trans-Dec-2-enoyl-CoA <=> (S)-Hydroxydecanoyl-CoA. Reaction R04744. No gene is listed for this step.
15) (S)-Hydroxydecanoyl-CoA <=> 3-Oxodecanoyl-CoA. Reaction R04743. No gene is listed for this step.
16) 3-Oxodecanoyl-CoA <=> Octanoyl-CoA + Acetyl-CoA. Octanoyl-CoA + Acetyl-CoA <=> CoA + 3-Oxodecanoyl-CoA (R03778, EC 2.3.1.16). Catalysed by acetyl-CoA acyltransferase: AFULGI_00011240, AFULGI_00025360.
17) Octanoyl-CoA <=> trans-Oct-2-enoyl-CoA. Octanoyl-CoA + FAD <=> trans-Oct-2-enoyl-CoA + FADH2 (R03777, EC 1.3.8.7). Catalysed by acyl-CoA dehydrogenase: AFULGI_00001840, AFULGI_00005070, AFULGI_00010540.
18) trans-Oct-2-enoyl-CoA <=> (S)-3-Hydroxyoctanoyl-CoA. Reaction R04746. No gene is listed for this step.
19) (S)-3-Hydroxyoctanoyl-CoA <=> 3-Oxooctanoyl-CoA. Reaction R04745. No gene is listed for this step.
20) 3-Oxooctanoyl-CoA <=> Hexanoyl-CoA + Acetyl-CoA. Hexanoyl-CoA + Acetyl-CoA <=> CoA + 3-Oxooctanoyl-CoA (R04747, EC 2.3.1.16). Catalysed by acetyl-CoA acyltransferase: AFULGI_00011240, AFULGI_00025360.
21) Hexanoyl-CoA <=> trans-Hex-2-enoyl-CoA. Hexanoyl-CoA + FAD <=> trans-Hex-2-enoyl-CoA + FADH2 (R04751, EC 1.3.8.7). Catalysed by acyl-CoA dehydrogenase: AFULGI_00001840, AFULGI_00005070, AFULGI_00010540.
